Organism: Caenorhabditis elegans
Category: Metabolite Pathway / Metabolic

Summary:
A triglyceride (TG, triacylglycerol, TAG, or triacylglyceride) is an ester derived from glycerol and three fatty acids. Triglycerides are the main constituents of body fat in humans and other animals, as well as vegetable fat (Wikipedia). De novo biosynthesis of triglycerides is also known as the phosphatidic acid pathway. All membrane-localized enzymes are coloured dark green in the image. First, dihydroxyacetone phosphate (or glycerone phosphate) from glycolysis is used by the cytoplasmic enzyme glycerol-3-phosphate dehydrogenase [NAD(+)] to synthesize sn-glycerol 3-phosphate. Second, the mitochondrial outer membrane enzyme glycerol-3-phosphate acyltransferase esterifies an acyl-group to the sn-1 position of sn-glycerol 3-phosphate to form 1-acyl-sn-glycerol 3-phosphate (lysophosphatidic acid or LPA). The next three steps are localized to the endoplasmic reticulum membrane. The enzyme 1-acyl-sn-glycerol-3-phosphate acyltransferase converts LPA into phosphatidic acid (1,2-diacyl-sn-glycerol 3-phosphate) by esterifying an acyl-group to the sn-2 position of the glycerol backbone. Next, phosphatidate phosphatase catalyzes the conversion of phosphatidic acid into diacylglycerol. Last, the enzyme diacylglycerol O-acyltransferase synthesizes triacylglycerol from diacylglycerol and a fatty acyl-CoA.

Steps:
1. NADH + Dihydroxyacetone phosphate + Hydrogen Ion => NAD + Glycerol 3-phosphate; catalysed by Glycerol-3-phosphate dehydrogenase [NAD(+)], cytoplasmic (gpdh-2)
2. Isopentadecanoyl-CoA + Glycerol 3-phosphate => Coenzyme A + LPA(i-15:0/0:0); catalysed by Probable glycerol-3-phosphate acyltransferase, mitochondrial (acl-6)
3. Transport: LPA(i-15:0/0:0) [Mitochondrial Outer Membrane] => LPA(i-15:0/0:0) [Endoplasmic Reticulum Membrane]
4. LPA(i-15:0/0:0) + gamma-Linolenoyl-CoA => Coenzyme A + PA(i-15:0/18:3(6Z,9Z,12Z)); catalysed by Putative 1-acyl-sn-glycerol-3-phosphate acyltransferase acl-1 (acl-1)
5. Water + PA(i-15:0/18:3(6Z,9Z,12Z)) => DG(i-15:0/18:3(6Z,9Z,12Z)/0:0) + Phosphate; catalysed by LiPIN (Mammalian lipodystrophy associated) homolog (lpin-1)
6. DG(i-15:0/18:3(6Z,9Z,12Z)/0:0) + alpha-Linolenoyl-CoA => Coenzyme A + TG(i-15:0/18:3(6Z,9Z,12Z)/18:3(9Z,12Z,15Z)); catalysed by O-acyltransferase (mboa-2)

Linked pathways:
Glycolysis via Dihydroxyacetone phosphate

Proteins:
Probable glycerol-3-phosphate dehydrogenase 2 (gpdh-2, P34517); O-acyltransferase (mboa-2, Q9NCE1); LiPIN (Mammalian lipodystrophy associated) homolog (lpin-1, Q9XXT5); Putative 1-acyl-sn-glycerol-3-phosphate acyltransferase acl-1 (acl-1, Q93841); Probable glycerol-3-phosphate acyltransferase, mitochondrial (acl-6, Q22949)

Metabolites:
Coenzyme A; DG(i-15:0/18:3(6Z,9Z,12Z)/0:0); Dihydroxyacetone phosphate; Glycerol 3-phosphate; Hydrogen Ion; Isopentadecanoyl-CoA; LPA(i-15:0/0:0); NAD; NADH; PA(i-15:0/18:3(6Z,9Z,12Z)); Phosphate; TG(i-15:0/18:3(6Z,9Z,12Z)/18:3(9Z,12Z,15Z)); Water; alpha-Linolenoyl-CoA; gamma-Linolenoyl-CoA

References:
PMID 8944226, PMID 28978773, PMID 26121959, PMID 7906398, PMID 9851916, PMID 11171173

Pathway: De Novo Triacylglycerol Biosynthesis TG(i-15:0/18:3(6Z,9Z,12Z)/18:3(9Z,12Z,15Z)) (SMP0085689, PW086708)